EcanceriGB1 (maureencarey/paradigm): Peptide metabolism
Organism: an organism or community that the file does not name
10 reactions.
The model file names no subsystems; reactions are grouped by the subsystem or pathway that their identifiers have in BiGG, VMH, KEGG or MetaCyc, so a group may be only a fragment of its pathway.

reaction | equation | compartment | EC | gene rule | PMID
VALLEUPHEr: Metabolism (Formation/Degradation) of ValLeuPhe | 2 H2O + Valyl-Leucyl-Phenylalanine => L-Leucine + L-Phenylalanine + L-Valine | cytoplasm | - | - | -
ILEASNHISr: Metabolism (Formation/Degradation) of IleAsnHis | 2 H2O + Isoleucyl-Asparaginyl-Histidine => L-Asparagine + L-Histidine + L-Isoleucine | cytoplasm | - | - | -
THRTHRARGr: Metabolism (Formation/Degradation) of ThrThrArg | 2 H2O + Threonyl-Threonyl-Arginine => L-Arginine + 2 L-Threonine | cytoplasm | - | - | -
CYSLEUTHRr: Metabolism (Formation/Degradation) of CysLeuThr | Cystyl-Leucyl-Threonine + 2 H2O => L-Cysteine + L-Leucine + L-Threonine | cytoplasm | - | - | -
ARGSERSERr: Metabolism (Formation/Degradation) of ArgSerSer | Arginyl-Seryl-Serine + 2 H2O => L-Arginine + 2 L-Serine | cytoplasm | - | - | -
LEULEUTRPr: Metabolism (Formation/Degradation) of LeuLeuTrp | 2 H2O + Leucyl-Leucyl-Tryptophan => 2 L-Leucine + L-Tryptophan | cytoplasm | - | - | -
VALHISASNr: Metabolism (Formation/Degradation) of ValHisAsn | 2 H2O + Valyl-Histidyl-Asparagine => L-Asparagine + L-Histidine + L-Valine | cytoplasm | - | - | -
ILEARGILEr: Metabolism (Formation/Degradation) of IleArgIle | 2 H2O + Isoleucyl-Arginyl-Isoleucine => L-Arginine + 2 L-Isoleucine | cytoplasm | - | - | -
LEUTYRTYRr: Metabolism (Formation/Degradation) of Leutyrtyr | 2 H2O + Leucyl-Tyrosyl-Tyrosine => L-Leucine + 2 L-Tyrosine | cytoplasm | - | - | -
THRHISHISr: Metabolism (Formation/Degradation) of ThrHisHis | 2 H2O + Threonyl-Histidinyl-Histidine => 2 L-Histidine + L-Threonine | cytoplasm | - | - | -